glucosinolate biosynthesis from phenylalanine in an organism or community that the file does not name
Subsystem of Andres (Talon-Jost/SynCom), a genome-scale metabolic model of an organism or community that the file does not name. It holds 7 reactions and 5 genes.

reaction | equation | compartment | EC | gene rule | PMID
L-Cysteine hydrogen-sulfide-lyase (deaminating; pyruvate-forming) | H2O + L-Cysteine -> H+ + Pyruvate + NH3 + H2S | cytosol | 4.4.1.13, 4.4.1.6, 4.4.1.8 | gnl_DSMZ_unitig_0_quiver_consensus_2224877_2225908 or gnl_DSMZ_unitig_0_quiver_consensus_4082513_4083709 or gnl_DSMZ_unitig_0_quiver_consensus_586561_585299 | -
L-Cystine L-Cysteine-lyase (deaminating) | H2O + L-Cystine <-> Pyruvate + NH3 + Thiocysteine | cytosol | 4.4.1.13, 4.4.1.6, 4.4.1.8 | gnl_DSMZ_unitig_0_quiver_consensus_2224877_2225908 or gnl_DSMZ_unitig_0_quiver_consensus_4082513_4083709 or gnl_DSMZ_unitig_0_quiver_consensus_586561_585299 | -
Cystathionine L-homocysteine-lyase (deaminating) | H2O + Cystathionine -> Pyruvate + NH3 + Homocysteine | cytosol | 4.4.1.13, 4.4.1.6, 4.4.1.8 | gnl_DSMZ_unitig_0_quiver_consensus_2224730_2225908 or gnl_DSMZ_unitig_0_quiver_consensus_4082513_4083709 or gnl_DSMZ_unitig_0_quiver_consensus_586552_585299 | -
Selenocystathionine L-homocysteine-lyase (deaminating) | H2O + Selenocystathionine -> Pyruvate + NH3 + Selenohomocysteine | cytosol | 4.4.1.13, 4.4.1.6, 4.4.1.8 | gnl_DSMZ_unitig_0_quiver_consensus_2224730_2225908 or gnl_DSMZ_unitig_0_quiver_consensus_4082513_4083709 or gnl_DSMZ_unitig_0_quiver_consensus_586552_585299 | -
S-Alkyl-L-cysteine alkylthiol-lyase (deaminating) | H2O + H+ + S-Alkyl-L-cysteine -> Pyruvate + NH3 + Alkyl thiol | cytosol | 4.4.1.13, 4.4.1.6, 4.4.1.8 | gnl_DSMZ_unitig_0_quiver_consensus_2224730_2225908 or gnl_DSMZ_unitig_0_quiver_consensus_4082513_4083709 or gnl_DSMZ_unitig_0_quiver_consensus_586552_585299 | -
RS-CH2-CH(NH3+)COO- thiol-lyase (deaminating) | H2O + H+ + S-Aryl-L-cysteine -> Pyruvate + NH3 + RSH | cytosol | 4.4.1.13, 4.4.1.6, 4.4.1.8 | gnl_DSMZ_unitig_0_quiver_consensus_2224730_2225908 or gnl_DSMZ_unitig_0_quiver_consensus_4082513_4083709 or gnl_DSMZ_unitig_0_quiver_consensus_586552_585299 | -
L-cystathionine L-homocysteine-lyase (deaminating; pyruvate-forming) | H2O + (2R)-2-azaniumyl-4-{[(2R)-2-azaniumyl-2-carboxylatoethyl]sulfanyl}butanoate -> Pyruvate + NH3 + Homocysteine | cytosol | 4.4.1.13, 4.4.1.6, 4.4.1.8 | gnl_DSMZ_unitig_0_quiver_consensus_2224730_2225908 or gnl_DSMZ_unitig_0_quiver_consensus_4082513_4083709 or gnl_DSMZ_unitig_0_quiver_consensus_586552_585299 | -

Genes: gnl_DSMZ_unitig_0_quiver_consensus_2224877_2225908, gnl_DSMZ_unitig_0_quiver_consensus_4082513_4083709, gnl_DSMZ_unitig_0_quiver_consensus_586561_585299, gnl_DSMZ_unitig_0_quiver_consensus_2224730_2225908, gnl_DSMZ_unitig_0_quiver_consensus_586552_585299